Citrate cycle (TCA cycle) in an organism or community that the file does not name
Subsystem of Terrisporobacter.1_gf (freiburgermsu/MSCommunity), a genome-scale metabolic model of an organism or community that the file does not name. It holds 7 reactions and 7 genes.
The model file names no subsystems; reactions are grouped by the subsystem or pathway that their identifiers have in BiGG, VMH, KEGG or MetaCyc, so a group may be only a fragment of its pathway.

- ATP + Pyruvate + H2CO3 <=> ADP + Phosphate + Oxaloacetate + H+ in the cytosol. Pyruvate:carbon-dioxide ligase (ADP-forming) (EC 6.4.1.1), encoded by a039c1ac15b3f4bc5cf1db8a5f1cc0fd_2897.
- NADP + Isocitrate <=> NADPH + H+ + Oxalosuccinate in the cytosol. Isocitrate:NADP+ oxidoreductase (decarboxylating) (EC 1.1.1.42), encoded by a039c1ac15b3f4bc5cf1db8a5f1cc0fd_5983.
- H+ + Oxalosuccinate => CO2 + 2-Oxoglutarate in the cytosol. oxalosuccinate carboxy-lyase (2-oxoglutarate-forming) (EC 1.1.1.42, 4.1.1.-), encoded by a039c1ac15b3f4bc5cf1db8a5f1cc0fd_5983.
- CoA + 2-Oxoglutarate + 2 Oxidizedferredoxin => CO2 + H+ + Succinyl-CoA + 2 Reducedferredoxin in the cytosol. 2-oxoglutarate:ferredoxin oxidoreductase (decarboxylating) (EC 1.2.7.3), encoded by a039c1ac15b3f4bc5cf1db8a5f1cc0fd_535 and a039c1ac15b3f4bc5cf1db8a5f1cc0fd_1996 and a039c1ac15b3f4bc5cf1db8a5f1cc0fd_1438 and a039c1ac15b3f4bc5cf1db8a5f1cc0fd_2011.
- Isocitrate <=> H2O + cis-Aconitate in the cytosol. isocitrate hydro-lyase (cis-aconitate-forming) (EC 4.2.1.3), encoded by a039c1ac15b3f4bc5cf1db8a5f1cc0fd_1674.
- Citrate <=> H2O + cis-Aconitate in the cytosol. citrate hydro-lyase (cis-aconitate-forming) (EC 4.2.1.3, 4.2.1.4), encoded by a039c1ac15b3f4bc5cf1db8a5f1cc0fd_1674.
- CoA + Succinate + ITP => Phosphate + Succinyl-CoA + IDP in the cytosol. Succinate:CoA ligase (IDP-forming) (EC 6.2.1.4), no gene assigned.